2014_06_23_model (marichards/methanococcus), a genome-scale metabolic model of an organism or community that the file does not name: subsystems with one or two reactions
The model file names no subsystems; reactions are grouped by the subsystem or pathway that their identifiers have in BiGG, VMH, KEGG or MetaCyc, so a group may be only a fragment of its pathway.

Benzoate degradation
1. 4-Carboxymuconolactone carboxy-lyase (rxn02483_c0), EC 4.1.1.44
   H + 4-Carboxymuconolactone → 3-oxoadipate-enol-lactone + CO2  (cytosol)
   Genes: mmp0807 or mmp0486

Lysine degradation
1. L-Lysine 2,3-aminomutase (rxn00321_c0), EC 5.4.3.2
   L-Lysine ⇌ L-beta-Lysine  (cytosol)
   Genes: mmp0861
2. 6-Amino-2-oxohexanoate cyclation (rxn02916_c0)
   2-Oxo-6-aminocaproate → H + H2O + delta1-Piperideine-2-carboxylate  (cytosol)

Selenocompound metabolism
1. ATP:selenide, water phosphotransferase (rxn02569_c0), EC 2.7.9.3
   H2O + ATP + Selenide ⇌ 2 H + Phosphate + AMP + Selenophosphate  (cytosol)
   Genes: mmp1723

superpathway of chorismate metabolism
1. GTP 7,8-8,9-dihydrolase (rxn00299_c0), EC 3.5.4.16
   H2O + GTP → H + Formate + 7_8-Dihydroneopterin_3'-triphosphate  (cytosol)
   Genes: mmp0034
2. 1,4-dihydroxy-2-naphthoate octaprenyltransferase (rxn08333_c0), EC 2.5.1.74
   H + Farnesylfarnesylgeraniol + 1-4-Dihydroxy-2-naphthoate → CO2 + PPi + 2-Demethylmenaquinol_8  (cytosol)

D-Alanine metabolism
1. L-Alanine racemase (rxn00283_c0), EC 5.1.1.1
   L-Alanine ⇌ D-Alanine  (cytosol)
   Genes: mmp1512
2. D-AlanineD-Alanine ligase (ADP-forming) (rxn00851_c0), EC 6.3.2.4
   ATP + 2 D-Alanine → H + Phosphate + ADP + Ala-Ala  (cytosol)

Glycerolipid metabolism
1. Glycerol:NAD+ oxidoreductase (rxn00763_c0), EC 1.1.1.-, 1.1.1.1, 1.1.1.21
   NAD + Glycerol ⇌ H + NADH + D-Glyceraldehyde  (cytosol)
   Genes: mmp0802
2. ATP:glycerol 3-phosphotransferase (rxn00615_c0), EC 2.7.1.30
   ATP + Glycerol → ADP + Glycerol-3-phosphate  (cytosol)

Butanoate metabolism
1. Acetoacetate:CoA ligase (AMP-forming) (rxn00988_c0), EC 6.2.1.16
   H + CoA + ATP + Acetoacetate → PPi + AMP + Acetoacetyl-CoA  (cytosol)
   Genes: mmp0566

Glyoxylate and dicarboxylate metabolism
1. Formate:NAD+ oxidoreductase (rxn00371_c0), EC 1.17.1.9, 1.2.1.2
   Formate + NAD → CO2 + NADH  (cytosol)
   Genes: mmp0138 or mmp0139 or mmp1297 or mmp1298
2. R-Tartrate hydro-lyase (rxn00245_c0), EC 4.2.1.32
   Tartrate → H2O + Oxaloacetate  (cytosol)
   Genes: mmp01548 or mmp0130

Pyruvate metabolism
1. ATP:pyruvate,water phosphotransferase (rxn00147_c0), EC 2.7.9.2
   H2O + ATP + Pyruvate → H + Phosphate + Phosphoenolpyruvate + AMP  (cytosol)
   Genes: mmp1094
2. Acetyl-CoA:formate C-acetyltransferase (rxn00157_c0), EC 2.3.1.54
   CoA + Pyruvate → Acetyl-CoA + Formate  (cytosol)
   Genes: mmp0580

Carbon fixation in photosynthetic organisms
1. D-Fructose 6-phosphate:D-glyceraldehyde-3-phosphate glycolaldehyde (rxn00785_c0), EC 2.2.1.1
   D-fructose-6-phosphate + Glyceraldehyde3-phosphate ⇌ D-Xylulose5-phosphate + D-Erythrose4-phosphate  (cytosol)
   Genes: mmp1113 or mmp1115

long-chain fatty acid activation
1. fatty-acid--CoA ligase (octadecanoate) (rxn09449_c0), EC 6.2.1.3
   H + CoA + ATP + Octadecanoate (n-C18:0) → PPi + AMP + Stearyl CoA n C180CoA C39H66N7O17P3S  (cytosol)
   Genes: mmp0566
2. fatty-acid--CoA ligase (tetradecanoate) (rxn05736_c0), EC 6.2.1.3
   H + CoA + ATP + Myristic_acid → PPi + AMP + Myristoyl-CoA  (cytosol)
   Genes: mmp0566

Pentose and glucuronate interconversions
1. UTP:alpha-D-glucose-1-phosphate uridylyltransferase (rxn00213_c0), EC 2.7.7.9
   UTP + Glucose-1-phosphate ⇌ PPi + UDP-glucose  (cytosol)
   Genes: mmp1091
2. UDPglucose:NAD+ oxidoreductase (rxn00211_c0), EC 1.1.1.22
   H2O + 2 NAD + UDP-glucose ⇌ 3 H + 2 NADH + UDPglucuronate  (cytosol)
   Genes: mmp0706

superpathway of purine nucleotides de novo biosynthesis II
1. glycinamide ribonucleotide transformylase (rxn04783_c0), EC 2.1.2.-
   Formate + ATP + GAR → H + Phosphate + ADP + N-Formyl-GAR  (cytosol)
   Genes: mmp0123

superpathway of histidine, purine, and pyrimidine biosynthesis
1. dihydoorotic acid dehydrogenase (quinone8) (rxn08335_c0), EC 1.3.3.1, 1.3.5.2
   Ubiquinone-8 + S-Dihydroorotate → Ubiquinol-8 + Orotate  (cytosol)
   Genes: mmp0439 and mmp0919

Fructose and mannose metabolism
1. L-Fuculose-1-phosphate lactaldehyde-lyase (rxn01620_c0), EC 4.1.2.17
   L-Fuculose1-phosphate ⇌ Glycerone-phosphate + L-Lactaldehyde  (cytosol)
   Genes: mmp1187
2. D-Mannose 6-phosphate 1,6-phosphomutase (rxn01329_c0), EC 5.4.2.8
   D-mannose-6-phosphate ⇌ D-Mannose1-phosphate  (cytosol)
   Genes: mmp1372 or mmp1077

Fatty acid biosynthesis
1. Palmitate:CoA ligase (AMP-forming) (rxn00947_c0), EC 6.2.1.3
   H + CoA + ATP + Palmitate → PPi + AMP + Palmitoyl-CoA  (cytosol)
   Genes: mmp0566
2. beta-ketoacyl-ACP synthase (2) (rxn08766_c0), EC 2.3.1.180
   CO2 + CoA + Acetoacetyl-ACP → H + Acetyl-CoA + Malonyl-acyl-carrierprotein-  (cytosol)
   Genes: mmp1211

Synthesis and degradation of ketone bodies
1. (S)-3-Hydroxy-3-methylglutaryl-CoA acetoacetyl-CoA-lyase (rxn01454_c0), EC 2.3.3.10, 4.1.3.5
   Acetyl-CoA + H2O + Acetoacetyl-CoA → H + CoA + HMG-CoA  (cytosol)
   Genes: mmp1211

Galactose metabolism
1. UDPglucose 4-epimerase (rxn00214_c0), EC 5.1.3.2
   UDP-glucose ⇌ UDP-galactose  (cytosol)
   Genes: mmp1090

Phenylalanine metabolism
1. L-Phenylalanine:2-oxoglutarate aminotransferase (rxn00493_c0), EC 2.6.1.1, 2.6.1.5, 2.6.1.57
   2-Oxoglutarate + L-Phenylalanine ⇌ L-Glutamate + Phenylpyruvate  (cytosol)
   Genes: mmp1072 or (mmp1216 and mmp1527)
2. acetaldehyde:NAD+ oxidoreductase (CoA-acetylating) (rxn00171_c0), EC 1.2.1.10
   CoA + NAD + Acetaldehyde ⇌ H + Acetyl-CoA + NADH  (cytosol)
   Genes: mmp1423

Polyketide sugar unit biosynthesis
1. dTDP-4-amino-4,6-dideoxy-D-glucose:2-oxoglutarate aminotransferase (rxn01999_c0), EC 2.6.1.33
   2-Oxoglutarate + dTDP-4-amino-4_6-dideoxy-D-glucose ⇌ L-Glutamate + dTDP-4-oxo-6-deoxy-D-glucose  (cytosol)
   Genes: mmp0351

aerobic respiration I (cytochrome c)
1. succinate dehydrogenase (irreversible) (rxn09272_c0), EC 1.3.5.1, 1.3.99.1
   Succinate + Ubiquinone-8 ⇌ Fumarate + Ubiquinol-8  (cytosol)
   Genes: (mmp1277 and mmp1067) or mmp1277

enterobacterial common antigen biosynthesis
1. UDP-N-acetylglucosamine:undecaprenylphosphate N-acetylglucosamine -1-phosphate transferase (rxn08040_c0), EC 2.7.8.33
   UDP-N-acetylglucosamine + Undecaprenylphosphate ⇌ UMP + Undecaprenyl_diphospho_N-acetyl-glucosamine  (cytosol)
   Genes: mmp1423

rubber biosynthesis
1. Farnesyl diphosphate:Isopentenyl diphosphate farnesyl transferase (rxn03843_c0), EC 2.5.1.-
   Isopentenyldiphosphate + Farnesyldiphosphate → PPi + trans_trans_cis-Geranylgeranyl_diphosphate  (cytosol)
   Genes: mmp1345

Carbon fixation pathways in prokaryotes
1. Succinate:(acceptor) oxidoreductase (rxn00288_c0), EC 1.3.99.1
   Fumarate + FADH2 → Succinate + FAD  (cytosol)
   Genes: mmp1277 and mmp1067

(aminomethyl)phosphonate degradation
1. Pyrophosphate phosphohydrolase (rxn00001_c0), EC 3.6.1.1
   H2O + PPi → 2 H + 2 Phosphate  (cytosol)
   Genes: mmp0219

aminopropanol phosphate biosynthesis II
1. L-2-amino-3-oxobutanoate decarboxylation (spontaneous) (rxn02666_c0)
   CO2 + Aminoacetone ⇌ H + L-2-Amino-acetoacetate  (cytosol)

Tropane, piperidine and pyridine alkaloid biosynthesis
1. 2-Aminoadipate 6-semialdehyde (rxn01664_c0), EC 1.4.1.18
   2-Aminoadipate_6-semialdehyde → H + H2O + delta1-Piperideine-6-L-carboxylate  (cytosol)

Sulfur metabolism
1. hydrogen-sulfide:NADP+ oxidoreductase (rxn00623_c0), EC 1.8.1.2, 1.8.2.2
   4 H + Sulfite + 3 NADPH → 3 H2O + 3 NADP + H2S  (cytosol)
   Genes: mmp0078

heptadecane biosynthesis
1. acyl-[acyl-carrier-protein] synthetase  (n-C18:0) (rxn08019_c0), EC 6.2.1.20
   H + ATP + Octadecanoate (n-C18:0) + ACP → PPi + AMP + Octadecanoyl-ACP  (cytosol)

L-lysine biosynthesis I
1. L-Aspartate-4-semialdehyde hydro-lyase (adding pyruvate and (rxn01644_c0), EC 4.2.1.52
   L-Aspartate4-semialdehyde + Pyruvate → H + 2 H2O + Dihydrodipicolinate  (cytosol)
   Genes: mmp0576

L-isoleucine degradation I
1. (S)-3-methyl-2-oxopentanoate:NAD+ 2-oxidoreductase (rxn02269_c0), EC 1.2.1.-, 1.2.1.25
   CoA + NAD + 3MOP → CO2 + NADH + 2-Methylbutyryl-CoA  (cytosol)
   Genes: mmp1259

L-leucine degradation I
1. 4-Methyl-2-oxopentanoate:NAD+ oxidoreductase (rxn01207_c0), EC 1.2.1.25
   CoA + NAD + 4MOP → CO2 + NADH + Isovaleryl-CoA  (cytosol)

Lipid A-core biosynthesis (E. coli K-12)
1. heptosyltransferase I (LPS core synthesis) (rxn08710_c0), EC 2.4.-.-
   ADP-L-glycero-D-manno-heptose + kdo2-lipid_a → ADP + heptosyl-kdo2-lipidA  (cytosol)
2. heptosyltransferase II (LPS core synthesis) (rxn08711_c0), EC 2.-.-.-
   ADP-L-glycero-D-manno-heptose + heptosyl-kdo2-lipidA → ADP + heptosyl-heptosyl-kdo2-lipidA  (cytosol)

Taurine and hypotaurine metabolism
1. Taurine, 2-oxoglutarate:O2 oxidoreductase (sulfite-forming) (rxn03630_c0), EC 1.14.11.17
   2-Oxoglutarate + O2 + Taurine → CO2 + Sulfite + Succinate + Aminoacetaldehyde  (cytosol)
2. ATP:acetate phosphotransferase (rxn00225_c0), EC 2.7.2.1, 2.7.2.15
   ADP + Acetylphosphate → H + Acetate + ATP  (cytosol)

Glycerophospholipid metabolism
1. sn-Glycerol-3-phosphate:NAD+ 2-oxidoreductase (rxn00611_c0), EC 1.1.1.8, 1.1.1.94
   H + NADH + Glycerone-phosphate → NAD + Glycerol-3-phosphate  (cytosol)

superpathway of (Kdo)2-lipid A biosynthesis
1. D-Arabinose-5-phosphate ketol-isomerase (rxn01117_c0), EC 5.3.1.13
   D-Ribulose5-phosphate → D-Arabinose5-phosphate  (cytosol)
   Genes: mmp1016

beta-Alanine metabolism
1. L-Aspartate 1-carboxy-lyase (rxn00346_c0), EC 4.1.1.11, 4.1.1.15
   H + L-Aspartate → CO2 + beta-Alanine  (cytosol)
2. (R)-Pantoate:beta-alanine ligase (AMP-forming) (rxn01791_c0), EC 6.3.2.1
   ATP + Pantoate + beta-Alanine → PPi + AMP + PAN  (cytosol)
   Genes: mmp0087

ophiobolin F biosynthesis
1. GGTT (rxn05287_c0), EC 2.5.1.81
   Isopentenyldiphosphate + Geranylgeranyl_diphosphate → PPi + pendp  (cytosol)
   Genes: mmp0045

Fatty Acid Degradation
1. Acetyl-CoA:acetyl-CoA C-acetyltransferase (rxn00178_c0), EC 2.3.1.9
   2 Acetyl-CoA → CoA + Acetoacetyl-CoA  (cytosol)
   Genes: mmp1212

Exchange
1. GramNegativeBiomass auto biomass (biomass0)
   0.246697 L-Arginine + 0.00309647 CoA + 0.127801 L-Methionine + 35.5403 H2O + 0.427934 L-Alanine + 0.211073 L-Threonine + 0.00309647 NADP + 0.00309647 Mg + 0.00309647 Menaquinone_8 + 0.00309647 NAD + 0.00309647 Riboflavin + 40.1102 ATP + 0.200831 L-Aspartate + 0.50987 Glycine + 0.285438 L-Lysine + 0.179456 L-Serine + 0.00309647 Siroheme + 0.00309647 Fe2 + 0.0841036 CTP + 0.135407 GTP + 0.00309647 Putrescine + 0.00309647 Spermidine + 0.219088 L-Glutamate + 0.219088 L-Glutamine + 0.0214393 dATP + 0.0761465 L-Cysteine + 0.0214393 TTP + 0.375389 L-Leucine + 0.00309647 K + 0.00309647 S-Adenosyl-L-methionine + Protein_biosynthesis + 0.0908319 UTP + 0.120677 L-Tyrosine + DNA_replication + 0.00309647 Co2 + 0.200831 L-Asparagine + 0.00309647 FAD + 0.00309647 Ubiquinone-8 + 0.0250106 Bactoprenyl_diphosphate + 0.0472019 L-Tryptophan + 0.0106076 dCTP + 0.00309647 Pyridoxal_phosphate + 0.184355 L-Proline + 0.00309647 TPP + RNA_transcription + 0.241799 L-Isoleucine + 0.154519 L-Phenylalanine + 0.0106076 dGTP + 0.0792636 L-Histidine + 0.00309647 Cl- + 0.352233 L-Valine + 0.00309647 Sulfate + 0.00309647 2-Demethylmenaquinone_8 + 0.00309647 fe3 + 0.0250106 Peptidoglycan_polymer_n_subunits + 0.010648 Isoheptadecanoylcardiolipin_B._subtilis + 0.010648 Stearoylcardiolipin_B._subtilis + 0.010648 Diisoheptadecanoylphosphatidylethanolamine + 0.010648 Diisoheptadecanoylphosphatidylglycerol + 0.00309647 GSH + 0.010648 Dianteisoheptadecanoylphosphatidylethanolamine + 0.00309647 Ca2 + 0.010648 Dianteisoheptadecanoylphosphatidylglycerol + 0.00309647 5-Methyltetrahydrofolate + 0.00309647 Tetrahydrofolate + 0.0250106 core_oligosaccharide_lipid_A + 0.010648 Phosphatidylglycerol_dioctadecanoyl + 0.00309647 Calomide + 0.010648 Anteisoheptadecanoylcardiolipin_B._subtilis + 0.00309647 ACP + 0.010648 phosphatidylethanolamine_dioctadecanoyl + 0.00309647 10-Formyltetrahydrofolate + 0.00309647 Heme → 40 H + 39.9969 Phosphate + 40 ADP + 0.484612 PPi + 0.00309647 Dimethylbenzimidazole + 0.00309647 apo-ACP + Biomass + 0.0250106 Peptidoglycan_polymer_n-1_subunits + 0.00309647 Cobinamide  (cytosol)

ATP biosynthesis
1. ATP synthase (four protons for one ATP) (periplasm) (rxn08173_c0), EC 3.6.3.14, 7.1.2.2
   Phosphate [cytosol] + ADP [cytosol] + 4 H [extracellular space] → 3 H [cytosol] + H2O [cytosol] + ATP [cytosol]
   Genes: mmp1038 and mmp1039 and mmp1040 and mmp1041 and mmp1042 and mmp1043 and mmp1044 and mmp1045 and mmp1046

glycolysis V (Pyrococcus)
1. ADP:D-glucose 6-phosphotransferase (rxn04042_c0), EC 2.7.1.147
   ADP + (2R,3S,4R,5R)-2,3,4,5,6-pentahydroxyhexanal ⇌ D-glucose-6-phosphate + AMP  (cytosol)
   Genes: mmp1296

pyruvate fermentation to acetate and lactate I
1. Pyruvate oxidoreductase (NAD) (rxn00154_c0), EC 1.2.1.-, 1.2.1.M10, 1.2.4.1
   CO2 + Acetyl-CoA + NADH ⇌ CoA + NAD + Pyruvate  (cytosol)

coenzyme M biosynthesis I
1. sulfomethyl thiazolidine synthase (rxn10603_c0)
   L-Cysteine + sulfoacetaldehyde ⇌ H2O + 2-(sulfomethyl)thiazolidine-4-carboxylate  (cytosol)
2. coenzyme M synthase (rxn10479_c0)
   H2O + sulfoethylcysteine ⇌ NH3 + CoM + Pyruvate  (cytosol)

mixed acid fermentation
1. Formate-hydrogen lyase (rxn08518_c0)
   H + Formate → CO2 + H2  (cytosol)
   Genes: mmp1298

superpathway of branched chain amino acid biosynthesis
1. ketol-acid reductoisomerase (2-Acetolactate) (rxn08764_c0), EC 1.1.1.86
   H + NADPH + 2-Aceto-2-hydroxybutanoate ⇌ NADP + 2_3-Dihydroxy-3-methylvalerate  (cytosol)
   Genes: mmp0654